Pathway: Pinene, camphor and geraniol degradation - Mycobacteroides abscessus subsp. massiliense GO 06
KEGG pathway mmv00907
Organism: Mycobacteroides abscessus subsp. massiliense GO 06 (Prokaryotes > Bacteria > Actinomycetota > Mycobacteroides)
Genes are placed on KEGG's reference pathway by orthology. The organism may not use every step.
Class: Metabolism > Metabolism of terpenoids and polyketides

Reactions:
- 3-Hydroxy-3-(4-methylpent-3-en-1-yl)glutaryl-CoA => 7-Methyl-3-oxo-6-octenoyl-CoA. 3-Hydroxy-3-(4-methylpent-3-en-1-yl)glutaryl-CoA <=> 7-Methyl-3-oxo-6-octenoyl-CoA + Acetate (R08090, EC 4.1.3.4). Catalysed by hydroxymethylglutaryl-CoA lyase: MYCMA_2566.
- 7-Methyl-3-oxo-6-octenoyl-CoA => 5-Methylhex-4-enoyl-CoA. 7-Methyl-3-oxo-6-octenoyl-CoA + CoA <=> 5-Methylhex-4-enoyl-CoA + Acetyl-CoA (R08091, EC 2.3.1.16). Catalysed by acetyl-CoA acyltransferase: MYCMA_0309, MYCMA_0318, MYCMA_0532, MYCMA_0962, MYCMA_13235, MYCMA_1903.
- (2E)-5-Methylhexa-2,4-dienoyl-CoA => 3-Hydroxy-5-methylhex-4-enoyl-CoA. (2E)-5-Methylhexa-2,4-dienoyl-CoA + H2O <=> 3-Hydroxy-5-methylhex-4-enoyl-CoA (R08093, EC 4.2.1.17). Catalysed by enoyl-CoA hydratase: MYCMA_0628, MYCMA_1496, MYCMA_1864; 3-hydroxyacyl-CoA dehydrogenase / enoyl-CoA hydratase / 3-hydroxybutyryl-CoA epimerase: MYCMA_0437.
- 3-Hydroxy-5-methylhex-4-enoyl-CoA => 5-Methyl-3-oxo-4-hexenoyl-CoA. 3-Hydroxy-5-methylhex-4-enoyl-CoA + NAD+ <=> 5-Methyl-3-oxo-4-hexenoyl-CoA + NADH + H+ (R08094, EC 1.1.1.35). Catalysed by 3-hydroxyacyl-CoA dehydrogenase / enoyl-CoA hydratase / 3-hydroxybutyryl-CoA epimerase: MYCMA_0437.
- 5-Methyl-3-oxo-4-hexenoyl-CoA => 3-Methylcrotonyl-CoA. 5-Methyl-3-oxo-4-hexenoyl-CoA + CoA <=> 3-Methylcrotonyl-CoA + Acetyl-CoA (R08095, EC 2.3.1.16). Catalysed by acetyl-CoA acyltransferase: MYCMA_0309, MYCMA_0318, MYCMA_0532, MYCMA_0962, MYCMA_13235, MYCMA_1903.
- cis-2-Methyl-5-isopropylhexa-2,5-dienoyl-CoA => 3-Hydroxy-2,6-dimethyl-5-methylene-heptanoyl-CoA. cis-2-Methyl-5-isopropylhexa-2,5-dienoyl-CoA + H2O <=> 3-Hydroxy-2,6-dimethyl-5-methylene-heptanoyl-CoA (R06411, EC 4.2.1.17). Catalysed by enoyl-CoA hydratase: MYCMA_0628, MYCMA_1496, MYCMA_1864; 3-hydroxyacyl-CoA dehydrogenase / enoyl-CoA hydratase / 3-hydroxybutyryl-CoA epimerase: MYCMA_0437.
- trans-2-Methyl-5-isopropylhexa-2,5-dienoyl-CoA => 3-Hydroxy-2,6-dimethyl-5-methylene-heptanoyl-CoA. trans-2-Methyl-5-isopropylhexa-2,5-dienoyl-CoA + H2O <=> 3-Hydroxy-2,6-dimethyl-5-methylene-heptanoyl-CoA (R06412, EC 4.2.1.17). Catalysed by enoyl-CoA hydratase: MYCMA_0628, MYCMA_1496, MYCMA_1864; 3-hydroxyacyl-CoA dehydrogenase / enoyl-CoA hydratase / 3-hydroxybutyryl-CoA epimerase: MYCMA_0437.
- Links (R)-(+)-Citronellal and Citronellate. (R)-(+)-Citronellal + NAD+ + H2O <=> Citronellate + NADH + H+ (R08087, EC 1.2.1.-). Catalysed by citronellol/citronellal dehydrogenase: MYCMA_2197.
- Citronellyl-CoA => Geranoyl-CoA. Citronellyl-CoA + Acceptor <=> Geranoyl-CoA + Reduced acceptor (R08089, EC 1.3.99.-). Catalysed by citronellyl-CoA dehydrogenase: MYCMA_0955.
- Links (S)-(-)-Citronellal and Citronellate. (S)-(-)-Citronellal + NAD+ + H2O <=> Citronellate + NADH + H+ (R08096, EC 1.2.1.-). Catalysed by citronellol/citronellal dehydrogenase: MYCMA_2197.
- Links beta-Citronellol and (R)-(+)-Citronellal. beta-Citronellol + NAD+ <=> (R)-(+)-Citronellal + NADH + H+ (R10125, EC 1.1.1.-). Catalysed by citronellol/citronellal dehydrogenase: MYCMA_2197.
- Links (-)-Citronellol and (S)-(-)-Citronellal. (-)-Citronellol + NAD+ <=> (S)-(-)-Citronellal + NADH + H+ (R10126, EC 1.1.1.-). Catalysed by citronellol/citronellal dehydrogenase: MYCMA_2197.
